Folate metabolism in Klebsiella pneumoniae UHKPC27
Subsystem of AGORA2 Klebsiella pneumoniae UHKPC27, a genome-scale metabolic model of Klebsiella pneumoniae UHKPC27, version 2.01. It holds 29 reactions and 43 genes.
Reactions are grouped by the subsystem they have in other AGORA2 strains.

- chorismate + L-glutamine => 4-amino-4-deoxychorismate + L-glutamate in the cytoplasm. 4-amino-4-deoxychorismate synthase (EC 2.6.1.85), encoded by 1284813.3.1559_22.peg or 1284813.3.2397_21.peg. MetaNetX MNXR30623.
- 4-amino-4-deoxychorismate => 4-Aminobenzoate + proton + Pyruvate in the cytoplasm. 4-aminobenzoate synthase (EC 4.1.3.38), encoded by 1284813.3.4212.peg. MetaNetX MNXR467.
- 2-Amino-4-hydroxy-6-hydroxymethyl-7,8-dihydropteridine + 4-Aminobenzoate => Dihydropteroate + Water in the cytoplasm. dihydropteroate synthase (EC 2.5.1.15), encoded by HK58_RS15580 or WP_002918371.1 or HK58_RS12430 or WP_002898157.1. MetaNetX MNXR1587.
- ATP + Dihydropteroate + L-glutamate => ADP + 7,8-Dihydrofolate + proton + hydrogenphosphate in the cytoplasm. dihydrofolate synthase (EC 6.3.2.12), encoded by 1284813.3.1318_11_19.peg. MetaNetX MNXR32670.
- 7,8-Dihydrofolate + Nicotinamide adenine dinucleotide phosphate <=> Folate + Nicotinamide adenine dinucleotide phosphate - reduced in the cytoplasm. dihydrofolate reductase (EC 1.5.1.3), encoded by HK58_RS24955 or HK58_RS03670 or HK58_RS0127735 or WP_002888320.1 or WP_002894255.1. MetaNetX MNXR2269.
- 7,8-Dihydrofolate + proton + Nicotinamide adenine dinucleotide phosphate - reduced <=> Nicotinamide adenine dinucleotide phosphate + 5,6,7,8-Tetrahydrofolate in the cytoplasm. Dihydrofolate Reductase (EC 1.5.1.3), encoded by 1284813.3.4686_12.peg. Rhea 15012; KEGG R00939; MetaNetX MNXR97401.
- 5-formyltetrahydrofolate(2-) + L-glutamate <=> proton + N-Formyl-L-glutamate + 5,6,7,8-Tetrahydrofolate in the cytoplasm. 5-Formyltetrahydrofolate:L-glutamate N-formiminotransferase, encoded by HK58_RS01405 or WP_002919147.1.
- ATP + L-glutamate + 5,6,7,8-Tetrahydrofolate => ADP + proton + hydrogenphosphate + Tetrahydrofolyl-[Glu](2) in the cytoplasm. TetrahydrofolateL-glutamate gamma-ligase (ADP-forming) (EC 6.3.2.17), encoded by 1284813.3.1318_11_19.peg. MetaNetX MNXR82872.
- 5-Formiminotetrahydrofolate + L-glutamate <=> N-Formimidoyl-L-glutamate + proton + 5,6,7,8-Tetrahydrofolate in the cytoplasm. Glutamate formiminotransferase (EC 2.1.2.5) @ Glutamate formyltransferase, encoded by WP_002919147.1 or HK58_RS01405. MetaNetX MNXR32839.
- Glycine + Nicotinamide adenine dinucleotide + 5,6,7,8-Tetrahydrofolate => Carbon dioxide + 5,10-Methylenetetrahydrofolate + Nicotinamide adenine dinucleotide - reduced + Ammonium in the cytoplasm. Glycine Cleavage System (EC 2.1.2.10), encoded by WP_002909092.1 or WP_004151782.1 or HK58_RS08735 or WP_004152007.1. MetaNetX MNXR83036.
- 5-Methyltetrahydrofolate + Nicotinamide adenine dinucleotide phosphate <=> 2 proton + 5,10-Methylenetetrahydrofolate + Nicotinamide adenine dinucleotide phosphate - reduced in the cytoplasm. methylenetetrahydrofolate reductase NADPH2 (EC 1.5.1.20), encoded by HK58_RS10610 or WP_002882952.1. MetaNetX MNXR3645.
- 5,10-Methylenetetrahydrofolate + Nicotinamide adenine dinucleotide phosphate <=> 5,10-Methenyltetrahydrofolate + Nicotinamide adenine dinucleotide phosphate - reduced in the cytoplasm. Methylenetetrahydrofolate Dehydrogenase (NADP) (EC 1.5.1.5), encoded by HK58_RS26570 and HK58_RS26570. Rhea 22815; KEGG R01220; MetaNetX MNXR101749.
- 5-formyltetrahydrofolate(2-) + proton <=> Water + 5,10-Methenyltetrahydrofolate in the cytoplasm. aminomethyltransferase, encoded by HK58_RS08735 or WP_004152007.1. MetaNetX MNXR2272.
- Water + 5,10-Methenyltetrahydrofolate <=> 10-Formyltetrahydrofolate + proton in the cytoplasm. Methenyltetrahydrofolate Cyclohydrolase (EC 3.5.4.9), encoded by HK58_RS26570 and HK58_RS26570. Rhea 23703; KEGG R01655; MetaNetX MNXR101748.
- 10-Formyltetrahydrofolate + ATP + 4 L-glutamate => 10-formyltetrahydrofolate-[Glu](5) + ADP + 3 Water + proton + hydrogenphosphate in the cytoplasm. Folylpolyglutamate Synthetase (10Fthf) (EC 6.3.2.17), encoded by HK58_RS20380 and HK58_RS20380. MetaNetX MNXR81305.
- 10-Formyltetrahydrofolate + Water => Formate + proton + 5,6,7,8-Tetrahydrofolate in the cytoplasm. formyltetrahydrofolate deformylase (EC 3.5.1.10), encoded by HK58_RS21310 or WP_004151854.1. MetaNetX MNXR2317.
- N2-Formyl-N1-(5-phospho-D-ribosyl)glycinamide + 2 proton + 5,6,7,8-Tetrahydrofolate <=> N1-(5-Phospho-D-ribosyl)glycinamide + Water + 5,10-Methenyltetrahydrofolate in the cytoplasm. rxn03005, encoded by WP_004152007.1 or HK58_RS08735.
- 2-Amino-4-hydroxy-6-hydroxymethyl-7,8-dihydropteridine diphosphate + 4-Aminobenzoate => Dihydropteroate + Diphosphate in the cytoplasm. dihydropteroate synthase (EC 2.5.1.15), encoded by 1284813.3.2914.peg. MetaNetX MNXR69004.
- 7,8-dihydroneopterin 3-triphosphate(4-) + 3 Water => Dihydroneopterin + 2 proton + 3 hydrogenphosphate in the cytoplasm. alkaline phosphatase (Dihydroneopterin) (EC 3.1.3.1), encoded by WP_004232385.1 or WP_002904861.1 or WP_002902516.1 or HK58_RS25755 or WP_002904854.1. MetaNetX MNXR603.
- Dihydroneopterin => 2-Amino-4-hydroxy-6-hydroxymethyl-7,8-dihydropteridine + glycolaldehyde in the cytoplasm. dihydroneopterin aldolase (EC 4.1.2.25), encoded by 1284813.3.834_7.peg. MetaNetX MNXR1567.
- 2-Amino-4-hydroxy-6-hydroxymethyl-7,8-dihydropteridine + ATP => 2-Amino-4-hydroxy-6-hydroxymethyl-7,8-dihydropteridine diphosphate + AMP + proton in the cytoplasm. 2-amino-4-hydroxy-6-hydroxymethyldihydropteridine diphosphokinase (EC 2.7.6.3), encoded by 1284813.3.3568.peg. MetaNetX MNXR55638.
- meso-2,6-Diaminoheptanedioate + Water + Nicotinamide adenine dinucleotide phosphate <=> proton + L-2-Amino-6-oxopimelate + Nicotinamide adenine dinucleotide phosphate - reduced + Ammonium in the cytoplasm. Meso-diaminopimelate D-dehydrogenase (EC 1.4.1.16), encoded by 1284813.3.5364.peg. MetaNetX MNXR93769.
- 7,8-dihydroneopterin 3-triphosphate(4-) + Water => Dihydroneopterin monophosphate + proton + Diphosphate in the cytoplasm. Dihydroneopterin triphosphate pyrophosphatase (EC 3.6.1.-), no gene assigned. MetaNetX MNXR1717.
- Dihydroneopterin monophosphate + Water => Dihydroneopterin + hydrogenphosphate in the cytoplasm. Dihydroneopterin monophosphate dephosphorylase (EC 3.6.1.-), no gene assigned. MetaNetX MNXR1716.
- 5-formyltetrahydrofolate(2-) + ATP => ADP + 5,10-Methenyltetrahydrofolate + hydrogenphosphate in the cytoplasm. 5-Formethyltetrahydrofolate Cyclo-Ligase (EC 6.3.3.2), encoded by HK58_RS07360 or WP_002916490.1 or HK58_RS22075 or WP_002905758.1 or WP_002905503.1. Rhea 10491; KEGG R02301; MetaNetX MNXR99668.
- GTP + Water => Formamidopyrimidine nucleoside triphosphate in the cytoplasm. GTP 7, 8-8, 9-Dihydrolase (EC 3.5.4.16), encoded by HK58_RS02030 or HK58_RS01845 or WP_002912741.1. MetaNetX MNXR2834.
- Formamidopyrimidine nucleoside triphosphate + Water => 2,5-Diaminopyrimidine nucleoside triphosphate + Formate + proton in the cytoplasm. Formamidopyrimidine Nucleoside Triphosphate 7, 8-8, 9-Dihydrolase (EC 3.5.4.16), encoded by HK58_RS02030 or WP_002912741.1 or HK58_RS01845. MetaNetX MNXR85297.
- 2,5-Diaminopyrimidine nucleoside triphosphate => 2,5-Diamino-6-(5-triphosphoryl-3,4-trihydroxy-2-oxopentyl)- amino-4-oxopyrimidine in the cytoplasm. GTP 7, 8-8, 9-Dihydrolase (EC 3.5.4.16), encoded by HK58_RS02030 or WP_002912741.1 or HK58_RS01845. MetaNetX MNXR74388.
- 7,8-dihydroneopterin 3-triphosphate(4-) + Water => 2,5-Diamino-6-(5-triphosphoryl-3,4-trihydroxy-2-oxopentyl)- amino-4-oxopyrimidine in the cytoplasm. 2-Amino-4-Hydroxy-6- (Erythro-1, 2, 3-Trihydroxypropyl) Dihydropteridine Triphosphate 7, 8-8, 9-Dihydrolase (EC 3.5.4.16), encoded by HK58_RS02030 or HK58_RS01845 or WP_002912741.1. MetaNetX MNXR74304.